Pathway: Flagellar assembly - Acinetobacter baumannii BJAB0868
KEGG pathway abaj02040
Organism: Acinetobacter baumannii BJAB0868 (Prokaryotes > Bacteria > other Gammaproteobacteria > Acinetobacter)
Genes are placed on KEGG's reference pathway by orthology. The organism may not use every step.
Only part of this genome's gene assignments is listed here.
Class: Cellular Processes > Cell motility

[Genes]
- BJAB0868_02935: DNA-directed RNA polymerase, sigma subunit (sigma70/sigma32) [K03086]
